One subsystem of NL_bin_18_pep (JianfengLiu1/Biohydrogen_GEMs_iMeta), a genome-scale metabolic model of an organism or community that the file does not name: 3 reactions and 1 gene.
The model file names no subsystems; reactions are grouped by the subsystem or pathway that their identifiers have in BiGG, VMH, KEGG or MetaCyc, so a group may be only a fragment of its pathway.

1. Fatty acid  CoA ligase  hexadecanoate, EC 6.2.1.3
   ATP + CoA + Hexadecanoate (n-C16:0) → AMP + Palmitoyl-CoA (n-C16:0CoA) + Diphosphate  (cytosol)
   Genes: NL_bin_18_GM001280

2. Fatty acid  CoA ligase  hexadecenoate
   ATP + CoA + Hexadecenoate (n-C16:1) → AMP + Hexadecenoyl-CoA (n-C16:1CoA) + Diphosphate  (cytosol)
   Genes: NL_bin_18_GM001280

3. Fatty acid  CoA ligase  octadecenoate
   ATP + CoA + Octadecenoate (n-C18:1) → AMP + Octadecenoyl-CoA (n-C18:1CoA) + Diphosphate  (cytosol)
   Genes: NL_bin_18_GM001280

Subsystem: Fatty acid activation